Pathway: Sulfur cycle - Staphylococcus aureus subsp. aureus MSSA476 (MSSA)
KEGG pathway sas01320
Organism: Staphylococcus aureus subsp. aureus MSSA476 (MSSA) (Prokaryotes > Bacteria > Bacilli > Staphylococcus)
Genes are placed on KEGG's reference pathway by orthology. The organism may not use every step.
Class: Pathway map

Sulfur is one of the six most common chemical elements CHNOPS that constitute living organisms. This map shows a biogeochemical cycle of sulfur compounds and how different microorganisms are responsible for chemical transformations under different environments including atmospheric, hydrospheric and lithospheric environments. Details of chemical reactions and responsible enzymes are shown in map00920 for Sulfur metabolism. Here chemical transformations are represented by KEGG modules, including sulfur reduction from elemental sulfur to hydrogen sulfide by sulfur-reducing bacteria and archaea, sulfide oxidation from hydrogen sulfide to elemental sulfur by sulfur-oxidizing phototrophs, sulfur oxidataion from thiosulfate to sulfate by sulfur-oxidizing chemotrophs, dissimilatory sulfate reduction by sulfate-reducing bacteria and archaea, and assimilatory sulfate reduction by both prokaryotes and eukaryotes excluding animals.

Reactions
- Sulfite => Hydrogen sulfide. Hydrogen sulfide + 3 NADP+ + 3 H2O <=> Sulfite + 3 NADPH + 3 H+ (R00858, EC 1.8.1.2). Catalysed by sulfite reductase (NADPH) flavoprotein alpha-component: SAS2506.
- Hydrogen sulfide => L-Cysteine. O-Acetyl-L-serine + Hydrogen sulfide <=> L-Cysteine + Acetate (R00897, EC 2.5.1.47). Catalysed by cysteine synthase: SAS0470.

Other genes on the map
- SAS0672: thiosulfate dehydrogenase (quinone) large subunit [K16937; EC 1.8.5.2]

Modules complete in this genome
- Cysteine biosynthesis, serine => cysteine (M00021)
